Cofactor and Prosthetic Group Biosynthesis in Filifactor alocis ATCC 35896
Subsystem of Filifactor alocis ATCC 35896 (cgj-tang/MAMBO_MCMC_run), a genome-scale metabolic model of Filifactor alocis ATCC 35896. It holds 58 reactions and 51 genes.
The model file names no subsystems; reactions are grouped by the subsystem or pathway that their identifiers have in BiGG, VMH, KEGG or MetaCyc, so a group may be only a fragment of its pathway.

1. 4-Hydroxy-L-threonine synthase, EC 4.2.3.1
   Water + O-Phospho-4-hydroxy-L-threonine => 4-Hydroxy-L-threonine + hydrogenphosphate  (cytosol)
   Genes: g.26890.CDS.950

2. acyl-carrier protein synthase, EC 2.7.8.7
   apoprotein + Coenzyme A => acyl carrier protein + proton + adenosine 3',5'-bismonophosphate(4-)  (cytosol)
   Genes: g.26890.CDS.589 or g.26890.CDS.1561

3. adenosylmethionine-8-amino-7-oxononanoate transaminase, EC 2.6.1.62
   8-Amino-7-oxononanoate + S-Adenosyl-L-methionine <=> S-Adenosyl-4-methylthio-2-oxobutanoate + 7,8-Diaminononanoate  (cytosol)
   Genes: 546269.3.peg.1735

4. dethiobiotin synthase, EC 6.3.3.3
   ATP + carbon dioxide + 7,8-Diaminononanoate => ADP + Dethiobiotin + 3 proton + hydrogenphosphate  (cytosol)
   Genes: 546269.3.peg.1734

5. Biotin synthase, EC 2.8.1.6
   S-Adenosyl-L-methionine + Dethiobiotin + Sulfur => Biotin + 5-Deoxyadenosine + proton + L-methionine  (cytosol)
   Genes: 546269.3.peg.527

6. Cobinamide adenyltransferase, EC 2.5.1.17
   ATP + Cobinamide + proton <=> Adenosyl cobinamide + triphosphate(5-)  (cytosol)
   Genes: Unknown

7. Adenosyl cobinamide kinase, EC 2.7.1.156
   Adenosyl cobinamide + ATP => Adenosyl cobinamide phosphate + ADP + proton  (cytosol)
   Genes: Unknown

8. Adenosyl cobinamide phosphate guanyltransferase, EC 2.7.1.156
   Adenosyl cobinamide phosphate + GTP + proton => Adenosine-GDP-cobinamide + Diphosphate  (cytosol)
   Genes: Unknown

9. Adenosylcobalamin 5-phosphate synthase, EC 3.1.3.73
   Adenosine-GDP-cobinamide + N1-(alpha-D-ribosyl)-5,6-dimethylbenzimidazole => Adenosylcobalamin + GMP + proton  (cytosol)
   Genes: Unknown

10. coproporphyrinogen oxidase (O2 required), EC 1.3.3.3
   Coproporphyrinogen III + 2 proton + O2 => 2 carbon dioxide + 2 Water + Protoporphyrinogen IX  (cytosol)
   Genes: g.26890.CDS.1820

11. 3,4-Dihydroxy-2-butanone-4-phosphate synthase, EC 4.1.99.12
   D-ribulose 5-phosphate(2-) => 3,4-dihydroxy-2-butanone 4-phosphate + Formate + proton  (cytosol)
   Genes: 546269.3.peg.550

12. riboflavin synthase, EC 2.5.1.9
   4-(1-D-Ribitylamino)-5-aminouracil + 3,4-dihydroxy-2-butanone 4-phosphate => 6,7-Dimethyl-8-(1-D-ribityl)lumazine + 2 Water + hydrogenphosphate  (cytosol)
   Genes: 546269.3.peg.551

13. riboflavin synthase, EC 2.5.1.9
   2 6,7-Dimethyl-8-(1-D-ribityl)lumazine => 4-(1-D-Ribitylamino)-5-aminouracil + Riboflavin  (cytosol)
   Genes: 546269.3.peg.549

14. flavin reductase (NAD), EC 1.5.1.36, 1.5.1.41
   proton + Nicotinamide adenine dinucleotide - reduced + Riboflavin => Nicotinamide adenine dinucleotide + Reduced riboflavin  (cytosol)
   Genes: g.26890.CDS.505

15. riboflavin kinase, EC 2.7.1.26
   ATP + Riboflavin => ADP + FMN + proton  (cytosol)
   Genes: 546269.3.peg.1080

16. FMN adenylyltransferase, EC 2.7.7.2
   ATP + FMN + proton => Flavin adenine dinucleotide oxidized + Diphosphate  (cytosol)
   Genes: 546269.3.peg.1080

17. dihydrofolate synthase, EC 6.3.2.12
   ATP + Dihydropteroate + L-glutamate(1-) => ADP + 7,8-Dihydrofolate + proton + hydrogenphosphate  (cytosol)
   Genes: 546269.3.peg.1038 or 546269.3.peg.802

18. dihydrofolate reductase, EC 1.5.1.3
   7,8-Dihydrofolate + proton + Nicotinamide adenine dinucleotide phosphate - reduced <=> Nicotinamide adenine dinucleotide phosphate + 5,6,7,8-Tetrahydrofolate  (cytosol)
   Genes: 546269.3.peg.867

19. dephospho-CoA kinase, EC 2.7.1.24
   ATP + Dephospho-CoA => ADP + Coenzyme A + proton  (cytosol)
   Genes: 546269.3.peg.179

20. Erythrose 4-phosphate dehydrogenase, EC 1.2.1.72
   D-Erythrose 4-phosphate + Water + Nicotinamide adenine dinucleotide <=> 4-Phospho-D-erythronate + 2 proton + Nicotinamide adenine dinucleotide - reduced  (cytosol)
   Genes: 546269.3.peg.140

21. Erythronate 4-phosphate (4per) dehydrogenase, EC 1.1.1.290
   4-Phospho-D-erythronate + Nicotinamide adenine dinucleotide <=> proton + Nicotinamide adenine dinucleotide - reduced + 2-Oxo-3-hydroxy-4-phosphobutanoate  (cytosol)
   Genes: 546269.3.peg.1275 or 546269.3.peg.266 or 546269.3.peg.624

22. Glutamyl-tRNA synthetase, EC 6.1.1.17
   ATP + L-glutamate(1-) + tRNA (Glu) => AMP + L-Glutamyl-tRNA(Glu) + Diphosphate  (cytosol)
   Genes: g.26890.CDS.915

23. GTP cyclohydrolase II (25drapp), EC 3.5.4.25
   GTP + 3 Water => 2,5-Diamino-6-(ribosylamino)-4-(3H)-pyrimidinone 5-phosphate + Formate + 2 proton + Diphosphate  (cytosol)
   Genes: 546269.3.peg.550

24. diaminohydroxyphosphoribosylaminopryrimidine deaminase (25drapp), EC 3.5.4.26
   2,5-Diamino-6-(ribosylamino)-4-(3H)-pyrimidinone 5-phosphate + Water + proton => 5-Amino-6-(5-phosphoribosylamino)uracil + Ammonium  (cytosol)
   Genes: 546269.3.peg.548

25. 5-amino-6-(5-phosphoribosylamino)uracil reductase, EC 1.1.1.193
   5-Amino-6-(5-phosphoribosylamino)uracil + proton + Nicotinamide adenine dinucleotide phosphate - reduced => 5-Amino-6-(5-phosphoribitylamino)uracil + Nicotinamide adenine dinucleotide phosphate  (cytosol)
   Genes: 546269.3.peg.548

26. GTP diphosphokinase, EC 2.7.6.5
   ATP + GTP => AMP + Guanosine 3-diphosphate 5-triphosphate + proton  (cytosol)
   Genes: g.26890.CDS.490 or g.26890.CDS.1788 or g.26890.CDS.829 or g.26890.CDS.871

27. isochorismatase, EC 3.3.2.1
   Water + Isochorismate => 2,3-Dihydro-2,3-dihydroxybenzoate + pyruvate  (cytosol)
   Genes: g.26890.CDS.810

28. 1-deoxy-D-xylulose 5-phosphate synthase, EC 4.1.3.37
   Glyceraldehyde 3-phosphate + proton + pyruvate => carbon dioxide + 1-deoxy-D-xylulose 5-phosphate  (cytosol)
   Genes: 546269.3.peg.599

29. thiazole phosphate synthesis
   ATP + L-cysteine + 1-deoxy-D-xylulose 5-phosphate + L-tyrosine => 4-Hydroxy-benzyl alcohol + 4-Methyl-5-(2-phosphoethyl)-thiazole + L-alanine + AMP + carbon dioxide + Water + proton + Diphosphate  (cytosol)
   Genes: Unknown and (g.26890.CDS.421 or g.26890.CDS.626) and Unknown and Unknown and Unknown and Unknown

30. 2-C-methyl-D-erythritol 4-phosphate cytidylyltransferase, EC 2.7.7.60
   2-C-methyl-D-erythritol 4-phosphate + CTP + proton => 4-(cytidine 5-diphospho)-2-C-methyl-D-erythritol + Diphosphate  (cytosol)
   Genes: g.26890.CDS.419

31. 4-(cytidine 5-diphospho)-2-C-methyl-D-erythritol kinase, EC 2.7.1.148
   4-(cytidine 5-diphospho)-2-C-methyl-D-erythritol + ATP => 2-phospho-4-(cytidine 5-diphospho)-2-C-methyl-D-erythritol + ADP + proton  (cytosol)
   Genes: g.26890.CDS.594

32. 2-C-methyl-D-erythritol 2,4-cyclodiphosphate synthase, EC 4.6.1.12
   2-phospho-4-(cytidine 5-diphospho)-2-C-methyl-D-erythritol => 2-C-methyl-D-erythritol 2,4-cyclodiphosphate + CMP  (cytosol)
   Genes: g.26890.CDS.665

33. 2C-methyl-D-erythritol 2,4 cyclodiphosphate dehydratase, EC 1.17.7.1
   2-C-methyl-D-erythritol 2,4-cyclodiphosphate + Nicotinamide adenine dinucleotide - reduced => 1-hydroxy-2-methyl-2-(E)-butenyl 4-diphosphate + Water + Nicotinamide adenine dinucleotide  (cytosol)
   Genes: g.26890.CDS.223

34. 1-hydroxy-2-methyl-2-(E)-butenyl 4-diphosphate reductase (dmpp), EC 1.17.1.2
   1-hydroxy-2-methyl-2-(E)-butenyl 4-diphosphate + proton + Nicotinamide adenine dinucleotide - reduced => Dimethylallyl diphosphate + Water + Nicotinamide adenine dinucleotide  (cytosol)
   Genes: g.26890.CDS.1512

35. dimethylallyltranstransferase, EC 2.5.1.1
   Dimethylallyl diphosphate + Isopentenyl diphosphate => Geranyl diphosphate + Diphosphate  (cytosol)
   Genes: (g.26890.CDS.693 or g.26890.CDS.461) and g.26890.CDS.461 and g.26890.CDS.461 and g.26890.CDS.461

36. geranyltranstransferase, EC 2.5.1.10
   Geranyl diphosphate + Isopentenyl diphosphate => Farnesyl diphosphate + Diphosphate  (cytosol)
   Genes: (g.26890.CDS.461 and g.26890.CDS.461 and (g.26890.CDS.693 or g.26890.CDS.461) and g.26890.CDS.461) or g.26890.CDS.461 or g.26890.CDS.693

37. Undecaprenyl diphosphate synthase, EC 2.5.1.31
   Farnesyl diphosphate + 8 Isopentenyl diphosphate => 8 Diphosphate + Undecaprenyl diphosphate  (cytosol)
   Genes: g.26890.CDS.668

38. 1-hydroxy-2-methyl-2-(E)-butenyl 4-diphosphate reductase (ipdp), EC 1.17.1.2
   1-hydroxy-2-methyl-2-(E)-butenyl 4-diphosphate + proton + Nicotinamide adenine dinucleotide - reduced => Water + Isopentenyl diphosphate + Nicotinamide adenine dinucleotide  (cytosol)
   Genes: g.26890.CDS.1512

39. 3-methyl-2-oxobutanoate hydroxymethyltransferase, EC 2.1.2.11
   3-methyl-2-oxobutanoate + Water + 5,10-Methylenetetrahydrofolate => 2-Dehydropantoate + 5,6,7,8-Tetrahydrofolate  (cytosol)
   Genes: g.26890.CDS.161

40. NAD kinase, EC 2.7.1.23
   ATP + Nicotinamide adenine dinucleotide => ADP + proton + Nicotinamide adenine dinucleotide phosphate  (cytosol)
   Genes: g.26890.CDS.152

41. NAD nucleosidase, EC 3.2.2.5
   Water + Nicotinamide adenine dinucleotide => ADPribose + proton + Nicotinamide  (cytosol)

42. nicotinamidase, EC 3.5.1.19
   Water + Nicotinamide => Nicotinate + Ammonium  (cytosol)
   Genes: g.26890.CDS.1684

43. NAD synthase (nh3), EC 6.3.1.5
   ATP + Deamino-NAD+ + Ammonium => AMP + proton + Nicotinamide adenine dinucleotide + Diphosphate  (cytosol)
   Genes: 546269.3.peg.616

44. nicotinamide-nucleotide adenylyltransferase, EC 2.7.7.1
   ATP + proton + NMN => Nicotinamide adenine dinucleotide + Diphosphate  (cytosol)
   Genes: g.26890.CDS.664

45. 2-octaprenyl-6-methoxyphenol hydroxylase (anaerobic), EC 1.14.13.-
   2-Octaprenyl-6-methoxyphenol + 2 ATP + 3 Water + Nicotinamide adenine dinucleotide => 2-Octaprenyl-6-methoxy-1,4-benzoquinol + 2 ADP + 3 proton + Nicotinamide adenine dinucleotide - reduced + 2 hydrogenphosphate  (cytosol)

46. 2-Octaprenyl-6-methoxy-benzoquinol methylase, EC 2.1.1.201
   2-Octaprenyl-6-methoxy-1,4-benzoquinol + S-Adenosyl-L-methionine => 2-Octaprenyl-3-methyl-6-methoxy- 1,4-benzoquinol + S-Adenosyl-L-homocysteine + proton  (cytosol)

47. 2-Octaprenyl-3-methyl-6-methoxy-1,4-benzoquinol hydroxylase (anaerobic), EC 1.14.13.-
   2-Octaprenyl-3-methyl-6-methoxy- 1,4-benzoquinol + 2 ATP + 3 Water + Nicotinamide adenine dinucleotide => 2-Octaprenyl-3-methyl-5-hydroxy-6-methoxy-1,4-benzoquinol + 2 ADP + 3 proton + Nicotinamide adenine dinucleotide - reduced + 2 hydrogenphosphate  (cytosol)

48. 3-Dimethylubiquinonol 3-methyltransferase, EC 2.1.1.64
   2-Octaprenyl-3-methyl-5-hydroxy-6-methoxy-1,4-benzoquinol + S-Adenosyl-L-methionine => S-Adenosyl-L-homocysteine + proton + Ubiquinol-8  (cytosol)

49. 2-Octaprenylphenol hydroxylase (anaerobic)
   2-Octaprenylphenol + 2 ATP + 3 Water + Nicotinamide adenine dinucleotide => 2-Octaprenyl-6-hydroxyphenol + 2 ADP + 3 proton + Nicotinamide adenine dinucleotide - reduced + 2 hydrogenphosphate  (cytosol)

50. pantothenate kinase, EC 2.7.1.33
   ATP + (R)-Pantothenate => D-4'-Phosphopantothenate + ADP + proton  (cytosol)
   Genes: 546269.3.peg.889

51. phosphopantothenoylcysteine decarboxylase, EC 4.1.1.36
   N-((R)-4-Phosphopantothenoyl)-L-cysteine + proton => carbon dioxide + Pantetheine 4'-phosphate  (cytosol)
   Genes: 546269.3.peg.362

52. pyridoxamine kinase, EC 4.2.3.12
   ATP + Pyridoxamine => ADP + proton + Pyridoxamine 5'-phosphate  (cytosol)
   Genes: g.26890.CDS.394 or g.26890.CDS.1546

53. pyridoxal kinase, EC 1.4.3.6
   ATP + Pyridoxal => ADP + proton + Pyridoxal 5'-phosphate  (cytosol)
   Genes: 546269.3.peg.1177

54. pyridoxine kinase, EC 3.4.2.1
   ATP + Pyridoxine => ADP + proton + Pyridoxine 5'-phosphate  (cytosol)
   Genes: g.26890.CDS.394 or g.26890.CDS.1546

55. quinolinate synthase, EC 4.1.99.-
   Dihydroxyacetone phosphate + Iminoaspartate => 2 Water + hydrogenphosphate + quinolinate(2-)  (cytosol)
   Genes: 546269.3.peg.298

56. nicotinate-nucleotide diphosphorylase (carboxylating), EC 2.4.2.19
   2 proton + 5-Phospho-alpha-D-ribose 1-diphosphate + quinolinate(2-) => carbon dioxide + Nicotinate D-ribonucleotide + Diphosphate  (cytosol)
   Genes: 546269.3.peg.297

57. Nicotinate-nucleotide dimethylbenzimidazole phosphoribosyltransferase, EC 2.4.2.21
   5,6-Dimethylbenzimidazole + Nicotinate D-ribonucleotide => N1-(5-Phospho-alpha-D-ribosyl)-5,6-dimethylbenzimidazole + proton + Nicotinate  (cytosol)
   Genes: Unknown

58. alpha-ribazole 5-phosphate phosphatase, EC 3.1.3.-
   N1-(5-Phospho-alpha-D-ribosyl)-5,6-dimethylbenzimidazole + Water => hydrogenphosphate + N1-(alpha-D-ribosyl)-5,6-dimethylbenzimidazole  (cytosol)
   Genes: Unknown

Genes: g.26890.CDS.950, Unknown, g.26890.CDS.589, g.26890.CDS.1561, 546269.3.peg.1735, 546269.3.peg.548, 546269.3.peg.527, g.26890.CDS.594, g.26890.CDS.1820, 546269.3.peg.550, 546269.3.peg.1734, 546269.3.peg.867, 546269.3.peg.1038, 546269.3.peg.802, g.26890.CDS.693, g.26890.CDS.461, g.26890.CDS.1512, 546269.3.peg.179, 546269.3.peg.599, 546269.3.peg.140, g.26890.CDS.505, 546269.3.peg.1080, g.26890.CDS.915, g.26890.CDS.490, g.26890.CDS.1788, g.26890.CDS.829, g.26890.CDS.871, g.26890.CDS.810, g.26890.CDS.223, g.26890.CDS.665, g.26890.CDS.419, g.26890.CDS.161, g.26890.CDS.152, 546269.3.peg.616, g.26890.CDS.664, g.26890.CDS.1684, 546269.3.peg.297, 546269.3.peg.1275, 546269.3.peg.266, 546269.3.peg.624, 546269.3.peg.889, 546269.3.peg.362, g.26890.CDS.394, g.26890.CDS.1546, 546269.3.peg.1177, 546269.3.peg.298, 546269.3.peg.551, 546269.3.peg.549, g.26890.CDS.421, g.26890.CDS.626, g.26890.CDS.668